# Styrene degradation - Aeromonas hydrophila subsp. hydrophila ATCC 7966
KEGG pathway aha00643
Organism: Aeromonas hydrophila subsp. hydrophila ATCC 7966 (Prokaryotes > Bacteria > other Gammaproteobacteria > Aeromonas)
Derived from the reference map by orthology, which does not show that the pathway is active here.
Class: Metabolism > Xenobiotics biodegradation and metabolism

[Reactions]
Homogentisate => 4-Maleylacetoacetate. Homogentisate + Oxygen <=> 4-Maleylacetoacetate (R02519, EC 1.13.11.5). Catalysed by homogentisate 1,2-dioxygenase: hmgA (AHA_2662).
4-Maleylacetoacetate <=> 4-Fumarylacetoacetate (R03181, EC 5.2.1.2). Catalysed by maleylacetoacetate isomerase: maiA (AHA_2660).
4-Fumarylacetoacetate => Fumarate + Acetoacetate. Acetoacetate + Fumarate <=> 4-Fumarylacetoacetate + H2O (R01364, EC 3.7.1.2). Catalysed by fumarylacetoacetate (FAA) hydrolase: AHA_2661.
Acrylamide => Acrylic acid. Acrylic acid + Ammonia <=> Acrylamide + H2O (R05551, EC 3.5.1.4). Catalysed by amidase: AHA_0739.
2-Phenylacetamide => Phenylacetic acid. 2-Phenylacetamide + H2O <=> Phenylacetic acid + Ammonia (R02540, EC 3.5.1.4). Catalysed by amidase: AHA_0739.
